One subsystem of 2572075.3 (emmamglass/PATHGENN), a genome-scale metabolic model of Campylobacter jejuni: 18 reactions and 16 genes.
The model file names no subsystems; reactions are grouped by the subsystem or pathway that their identifiers have in BiGG, VMH, KEGG or MetaCyc, so a group may be only a fragment of its pathway.
The model names genes by KEGG entries, such as cji:CJSA_0513. These are probably homologs, not this organism's own genes.

- 2-Polyprenylphenol + CO2 <=> 4-Hydroxy-3-polyprenylbenzoate + H+ in the cytosol. 4-hydroxy-3-polyprenylbenzoate carboxy-lyase (EC 4.1.1.-), encoded by cji:CJSA_0513 or cje:Cj0768c.
- Polyprenyl diphosphate + 4-Hydroxybenzoate <=> PPi + H+ + 4-Hydroxy-3-polyprenylbenzoate in the cytosol. Polyisopentenylpyrolinate:4-hydroxybenzoate nonaprenyltransferase (EC 2.5.1.-, 2.5.1.39), encoded by cje:Cj0164c.
- L-Tyrosine + 2-Oxoglutarate <=> p-hydroxyphenylpyruvate + L-Glutamate in the cytosol. Tyrosine Transaminase (EC 2.6.1.1, 2.6.1.5, 2.6.1.57), encoded by cje:Cj1437c or cje:Cj0317 or cjer:H730_04675.
- delta-Tocopherol + S-Adenosyl-L-methionine => beta-Tocopherol + S-Adenosyl-homocysteine + H+ in the cytosol. RXN-2562 (EC 2.1.1.95), encoded by non:NOS3756_12040.
- 2-Octaprenyl-3-methyl-5-hydroxy-6-methoxy-1,4-benzoquinone + S-Adenosyl-L-methionine <=> Ubiquinone-8 + S-Adenosyl-homocysteine + 3 H+ in the cytosol. R05614 (EC 2.1.1.64), encoded by hdu:HD_1750 or cij:WG74_04900 or csf:CSUB8523_0044.
- 2-Octaprenyl-6-hydroxyphenol + S-Adenosyl-L-methionine <=> 2-Octaprenyl-6-methoxyphenol + S-Adenosyl-homocysteine + H+ in the cytosol. S-Adenosyl-L-Methionine:3-(All-Trans-Octaprenyl)Benzene-1,2-Diol 2-O-Methyltransferase (EC 2.1.1.222), encoded by hdu:HD_1750 or cij:WG74_04900 or csf:CSUB8523_0044.
- 3-Polyprenylcatechol + S-Adenosyl-L-methionine <=> 2-Polyprenyl-6-methoxyphenol + S-Adenosyl-homocysteine + H+ in the cytosol. S-Adenosyl-L-Methionine:3-Polyprenylcatechol 1-O-Methyltransferase; (EC 2.1.1.-, 2.1.1.222), encoded by hdu:HD_1750 or cij:WG74_04900 or csf:CSUB8523_0044.
- 2-Polyprenyl-3-methyl-5-hydroxy-6-methoxy-1,4-benzoquinone + S-Adenosyl-L-methionine <=> S-Adenosyl-homocysteine + Q in the cytosol. R08781 (EC 2.1.1.114, 2.1.1.64), encoded by hdu:HD_1750 or cij:WG74_04900 or csf:CSUB8523_0044.
- 2-Polyprenyl-6-methoxy-1,4-benzoquinone + S-Adenosyl-L-methionine <=> 2-Polyprenyl-3-methyl-6-methoxy-1,4-benzoquinone + S-Adenosyl-homocysteine + H+ in the cytosol. R08774 (EC 2.1.1.201), encoded by wol:WD_0393 or cjj:CJJ81176_0346.
- 2dmmq7 + S-Adenosyl-L-methionine <=> mql7 + S-Adenosyl-homocysteine + H+ in the cytosol. S-Adenosyl-L-Methione:Demethylmenaquinone Methyltransferase (EC 2.1.1.163), encoded by wol:WD_0393 or cjj:CJJ81176_0346.
- Demethylmenaquinol + S-Adenosyl-L-methionine <=> Menaquinol + S-Adenosyl-homocysteine + H+ in the cytosol. S-adenosyl-L-methione:demethylmenaquinol methyltransferase (EC 2.1.1.163), encoded by wol:WD_0393 or cjj:CJJ81176_0346.
- NADH + H+ + mql7 <=> NAD + Menaquinol in the cytosol. Nadh:Menaquinone Oxidoreductase (EC 1.6.5.2), encoded by meth:MBMB1_1731.
- gamma-Tocopherol + S-Adenosyl-L-methionine => Vitamin E + S-Adenosyl-homocysteine + H+ in the cytosol. S-adenosyl-L-methionine:gamma-tocopherol 5-O-methyltransferase (EC 2.1.1.95), encoded by non:NOS3756_12040.
- 4-Hydroxybenzoyl-CoA + H2O => 4-Hydroxybenzoate + CoA + H+ in the cytosol. 4-Hydroxybenzoyl-CoA hydrolase (EC 3.1.2.23), encoded by ppv:NJ69_12425.
- 4-Hydroxybenzoate + Farnesylfarnesylgeraniol => 3-Octaprenyl-4-hydroxybenzoate + PPi + H+ in the cytosol. All-Trans-Octaprenyl-Diphosphate:4-Hydroxybenzoate 3-Octaprenyltransferase (EC 2.5.1.-, 2.5.1.39), encoded by cje:Cj0164c.
- Dehypoxanthine futalosine => Cyclic de-hypoxanthine futalosine + 2 H+ in the cytosol. R08588 (EC 1.21.-.-), encoded by cjj:CJJ81176_0487 or tmai:FVE67_02820.
- 2-Octaprenyl-6-methoxy-1,4-benzoquinone + S-Adenosyl-L-methionine => 2-Octaprenyl-3-methyl-6-methoxy-1,4-benzoquinone + S-Adenosyl-homocysteine + H+ in the cytosol. rxn03397_c (EC 2.1.1.201), encoded by wol:WD_0393 or cjj:CJJ81176_0346.
- Demethylphylloquinone + S-Adenosyl-L-methionine => Vitamin K1 + S-Adenosyl-homocysteine + H+ in the cytosol. rxn04674 (EC 2.1.1.163), encoded by wol:WD_0393 or cjj:CJJ81176_0346.

Genes: cji:CJSA_0513, cje:Cj0768c, cje:Cj1437c, cje:Cj0317, cjer:H730_04675, non:NOS3756_12040, ppv:NJ69_12425, cjj:CJJ81176_0487, tmai:FVE67_02820, cje:Cj0164c, hdu:HD_1750, cij:WG74_04900, csf:CSUB8523_0044, wol:WD_0393, cjj:CJJ81176_0346, meth:MBMB1_1731

Subsystem: Ubiquinone and other terpenoid-quinone biosynthesis